Model Exported from COBRA Toolbox (hongzhonglu/yeast_GEM_multi_omics_analysis): Tryptophan metabolism
Organism: Saccharomyces cerevisiae S288C
14 reactions and 13 genes.

reaction | equation | compartment | EC | gene rule | PMID
aldehyde dehydrogenase (indole-3-acetaldehyde, NAD) | H2O + indol-3-ylacetaldehyde + NAD -> 2 H+ + indole-3-acetate + NADH | cytoplasm | - | ALD4 [YOR374W] | -
aldehyde dehydrogenase (indole-3-acetaldehyde, NADP) | H2O + indol-3-ylacetaldehyde + NADP(+) -> 2 H+ + indole-3-acetate + NADPH | cytoplasm | - | ALD5 [YER073W] or ALD4 [YOR374W] | -
indole-3-pyruvate decarboxylase | H+ + indole-3-pyruvate -> CO2 + indol-3-ylacetaldehyde | cytoplasm | - | PDC6 [YGR087C] or PDC1 [YLR044C] or PDC5 [YLR134W] | -
aldehyde dehydrogenase (indole-3-acetaldehyde, NADP) | H2O + indol-3-ylacetaldehyde + NADP(+) -> 2 H+ + indole-3-acetate + NADPH | cytoplasm | - | ALD6 [YPL061W] | -
Indole-3-acetaldehyde:NAD+ oxidoreductase | H2O + indol-3-ylacetaldehyde + NAD -> 2 H+ + indole-3-acetate + NADH | cytoplasm | - | HFD1 [YMR110C] | -
L-tryptophan:oxygen 2,3-oxidoreductase (decyclizing) | L-tryptophan + oxygen -> N-formyl-L-kynurenine | cytoplasm | - | BNA2 [YJR078W] | -
N-formyl-L-kynurenine amidohydrolase | H2O + N-formyl-L-kynurenine -> formate + H+ + L-kynurenine | cytoplasm | - | BNA7 [YDR428C] | -
kynurenine 3-monooxygenase | H+ + L-kynurenine + NADPH + oxygen -> 3-hydroxy-L-kynurenine + H2O + NADP(+) | cytoplasm | - | BNA4 [YBL098W] | -
3-hydroxy-L-kynurenine hydrolase | 3-hydroxy-L-kynurenine + H2O -> 3-hydroxyanthranilate + H+ + L-alanine | cytoplasm | - | BNA5 [YLR231C] | -
3-hydroxyanthranilate 3,4-dioxygenase | 3-hydroxyanthranilate + oxygen -> 2-amino-3-carboxymuconate-6-semialdehyde | cytoplasm | - | BNA1 [YJR025C] | -
spontaneous 2-amino-3-carboxymuconate-6-semialdehyde to quinolinate | 2-amino-3-carboxymuconate-6-semialdehyde -> H+ + H2O + quinolinate | cytoplasm | - | - | -
phytoceramidase | cerotic acid + phytosphingosine -> ceramide-2 (C26) + H2O | cytoplasm | - | DIT2 [YDR402C] | -
spontaneous kynurenic acid to quinaldic acid | 2 H+ + NADPH + kynurenic acid -> H2O + NADP(+) + quinaldic acid | cytoplasm | - | - | -
5-Hydroxyindoleacetaldehyde:NAD+ oxidoreductase | H2O + NAD + 5-Hydroxyindoleacetaldehyde <-> 2 H+ + NADH + 5-Hydroxyindoleacetate | cytoplasm | - | HFD1 [YMR110C] | -

Genes: BNA5, BNA1, ALD4, ALD6, ALD5, PDC6, PDC1, PDC5, BNA4, BNA2, BNA7, DIT2, HFD1